Ubiquinone and other terpenoid-quinone biosynthesis in Acinetobacter baylyi ADP1
Subsystem of Acinetobacter sp. ADP1 (ModelSEED/ProjectNotebooks), a genome-scale metabolic model of Acinetobacter baylyi ADP1. It holds 11 reactions and 11 genes.
The model file names no subsystems; reactions are grouped by the subsystem or pathway that their identifiers have in BiGG, VMH, KEGG or MetaCyc, so a group may be only a fragment of its pathway.

reaction | equation | compartment | EC | gene rule | PMID
chorismate pyruvate-lyase (4-hydroxybenzoate-forming) | Chorismate → 4-Hydroxybenzoate + Pyruvate | cytosol | 4.1.3.40 | peg_2058 | -
Hydroxybenzoate octaprenyltransferase | 4-Hydroxybenzoate + Farnesylfarnesylgeraniol → 3-Octaprenyl-4-hydroxybenzoate + PPi | cytosol | 2.5.1.-, 2.5.1.39 | peg_2057 | -
Octaprenyl-hydroxybenzoate decarboxylase | 3-Octaprenyl-4-hydroxybenzoate + H+ → CO2 + 2-Octaprenylphenol | cytosol | 4.1.1.- | INITIAL | -
rxn03394 | O2 + NADPH + 2-Octaprenylphenol + H+ → H2O + NADP + 2-Octaprenyl-6-hydroxyphenol | cytosol | 1.14.13.- | peg_937 or peg_774 | -
2-octaprenyl-6-hydroxyphenol methylase | 2-Octaprenyl-6-hydroxyphenol + S-Adenosyl-L-methionine ⇌ S-Adenosyl-homocysteine + 2-Octaprenyl-6-methoxyphenol + H+ | cytosol | 2.1.1.222 | peg_1168 | -
3-demethylubiquinone-9 3-o-methyltransferase | 2-Octaprenyl-3-methyl-5-hydroxy-6-methoxy-1,4-benzoquinone + S-Adenosyl-L-methionine ⇌ Ubiquinone-8 + S-Adenosyl-homocysteine | cytosol | 2.1.1.64 | peg_1168 | -
L-Tyrosine:2-oxoglutarate aminotransferase | 2-Oxoglutarate + L-Tyrosine ⇌ L-Glutamate + p-hydroxyphenylpyruvate | cytosol | 2.6.1.1, 2.6.1.5, 2.6.1.57 | peg_362 | -
Chorismate hydroxymutase | Chorismate ⇌ Isochorismate | cytosol | 5.4.4.2, 5.4.99.6 | peg_2534 | -
rxn03397 | S-Adenosyl-L-methionine + 2-Octaprenyl-6-methoxy-1,4-benzoquinone → 2-Octaprenyl-3-methyl-6-methoxy-1,4-benzoquinone + S-Adenosyl-homocysteine + H+ | cytosol | 2.1.1.201 | peg_564 or peg_938 | -
2-Octaprenyl-3-methyl-6-methoxy-1,4-benzoquinone ,NADPH2:oxygen | 2-Octaprenyl-3-methyl-6-methoxy-1,4-benzoquinone + O2 + NADPH → H2O + NADP + 2-Octaprenyl-3-methyl-5-hydroxy-6-methoxy-1,4-benzoquinone | cytosol | 1.14.13.- | peg_1324 | -
rxn04674 | S-Adenosyl-L-methionine + Demethylphylloquinone → Vitamin K1 + S-Adenosyl-homocysteine + H+ | cytosol | 2.1.1.163 | peg_564 or peg_938 | -

Genes: peg_2058, peg_362, peg_2057, peg_2534, peg_1324, peg_1168, peg_937, peg_774, INITIAL, peg_564, peg_938